Reactions with no subsystem in Butyrivibrio hungatei MB2003
Subsystem of EMBL GEMs Butyrivibrio hungatei MB2003, a genome-scale metabolic model of Butyrivibrio hungatei MB2003. It holds 14 reactions and 11 genes.

1. Alcohol dehydrogenase (ethanol, NADP), EC 1.1.1.71
   Acetaldehyde + H+ + NADPH -> Ethanol + NADP+  (cytosol)
   Genes: WP_071175121.1

2. Alcohol dehydrogenase (butanol) NADP depnedent, EC 1.1.1, 1.1.1.-, 1.1.1.1
   NADP+ + Butanol -> Butanal + H+ + NADPH  (cytosol)
   Genes: WP_071175963.1

3. 3 hydroxyacyl CoA dehydrogenase  acetoacetyl CoA
   Acetoacetyl-CoA + H+ + NADH <-> NAD+ + S 3 Hydroxybutyryl CoA  (cytosol)
   Genes: WP_071176872.1

4. 3 hydroxyacyl CoA dehydratase  3 hydroxybutanoyl CoA
   S 3 Hydroxybutyryl CoA <-> Crotonoyl-CoA + H2O  (cytosol)

5. Acetohydroxy acid isomeroreductase, EC 1.1.1.86
   (S)-2-Acetolactate + H+ + NADPH -> (R)-2,3-Dihydroxy-3-methylbutanoate + NADP+  (cytosol)
   Genes: WP_071176267.1

6. Nicotinate phosphoribosyltransferase
   Nicotinate D-ribonucleotide + Diphosphate <-> H+ + Nicotinate + 5-Phospho-alpha-D-ribose 1-diphosphate  (cytosol)

7. NADH oxidase, EC 1.6.3.3
   H+ + NADH + O2 -> Hydrogen peroxide + NAD+  (cytosol)
   Genes: WP_071175845.1 and WP_071175846.1

8. Phosphoglycerate mutase, EC 5.4.2.12
   3-Phospho-D-glycerate <-> D-Glycerate 2-phosphate  (cytosol)
   Genes: WP_071176218.1 or WP_071176471.1

9. SCYSSL
   2 Reduced glutathione + S-Sulfo-L-cysteine <-> L-Cysteine + Oxidized glutathione + H+ + Sulfite  (cytosol)

10. Biomass reaction
   0.000215957 10-Formyltetrahydrofolate + 0.497466 L-Alanine + 0.000215957 S-Adenosyl-L-methionine + 0.286451 L-Arginine + 0.233442 L-Asparagine + 0.233442 L-Aspartate + 52.4155 ATP + 0.00504062 Calcium + 0.00504062 Chloride + 0.000557809 CoA + 9.68419e-05 Co2+ + 0.129292 CTP + 0.000686609 Cu2+ + 0.0886878 L-Cysteine + 0.0253397 DATP + 0.0261638 DCTP + 0.0261638 DGTP + 0.0253397 DTTP + 0.000215957 FAD + 0.00650293 Fe2+ + 0.00756142 Fe3+ + 0.254849 L-Glutamine + 0.254849 L-Glutamate + 0.59329 Glycine + 0.208303 GTP + 47.0666 H2O + 0.0917461 L-Histidine + 0.281354 L-Isoleucine + 0.189029 Potassium + 0.436303 L-Leucine + 0.332324 L-Lysine + 0.148832 L-Methionine + 0.00840103 Magnesium + 0.000215957 5,10-Methylenetetrahydrofolate + 0.000669178 Mn2+ + 9.68419e-05 Menaquinol 8 + 0.00177318 NAD+ + 0.000432883 NADP+ + 0.179414 L-Phenylalanine + 0.214074 L-Proline + 0.000215957 Pyridoxal 5'-phosphate + 0.000215957 Riboflavin + 0.208977 L-Serine + 0.004201 Sulfate + 0.000215957 5,6,7,8-Tetrahydrofolate + 0.000215957 Thiamine diphosphate + 0.245675 L-Threonine + 0.0550478 L-Tryptophan + 0.133541 L-Tyrosine + 0.0968419 Undecaprenyl-diphospho-N-acetylmuramoyl-(N-acetylglucosamine)-L-ala-D-glu-meso-2,6-diaminopimeloyl-D-ala-D-ala + 0.139553 UTP + 0.409798 L-Valine + 0.000330231 Zinc -> 52.2462 ADP + 52.2462 H+ + 52.242 Phosphate + 0.749462 Diphosphate  (cytosol)

11. LL-diaminopimelate aminotransferase, EC 2.6.1.83
   LL-2,6-Diaminoheptanedioate + 2-Oxoglutarate -> L-Glutamate + H+ + H2O + 2,3,4,5-Tetrahydrodipicolinate  (cytosol)
   Genes: WP_071176798.1

12. Succinyldiaminopimelate transaminase, EC 2.6.1.17
   L-Glutamate + N-Succinyl-2-L-amino-6-oxoheptanedioate -> 2-Oxoglutarate + N-Succinyl-LL-2,6-diaminoheptanedioate  (cytosol)

13. Ferredoxin : nadp reductase
   H+ + NADH + 2 NADP+ + Ferredoxin (reduced form 4:2) -> NAD+ + 2 NADPH + Ferredoxin (oxidized form 4:2)  (cytosol)
   Genes: WP_071176205.1

14. Pyruvate synthase
   CoA + Pyruvate + Ferredoxin (oxidized form 4:2) <-> Acetyl-CoA + CO2 + H+ + Ferredoxin (reduced form 4:2)  (cytosol)
   Genes: WP_071177150.1

Genes: WP_071175121.1, WP_071175963.1, WP_071176798.1, WP_071176205.1, WP_071176872.1, WP_071176267.1, WP_071175845.1, WP_071175846.1, WP_071176218.1, WP_071176471.1, WP_071177150.1